One subsystem of halo_keggmodel_20 (Halo-GEM), a genome-scale metabolic model of an organism that the file does not name: 21 reactions and 15 genes.

1. pyruvate:pyruvate acetaldehydetransferase (decarboxylating);, EC 2.2.1.6
   CO2 + (S)-2-Acetolactate ⇌ 2 Pyruvate  (system)
   Genes: g1284 or g1283
   Note: Included by getKEGGModelFromOrganism (using HMMs)

2. L-Valine:pyruvate aminotransferase, EC 2.6.1.66
   Pyruvate + L-Valine ⇌ L-Alanine + 3-Methyl-2-oxobutanoic acid  (system)
   Genes: g3101
   Note: Included by getKEGGModelFromOrganism (using HMMs)

3. acetyl-CoA:3-methyl-2-oxobutanoate C-acetyltransferase (thioester-hydrolysing, carboxymethyl-forming);, EC 2.3.3.13
   CoA + alpha-Isopropylmalate ⇌ H2O + Acetyl-CoA + 3-Methyl-2-oxobutanoic acid  (system)
   Genes: g0444 or g1012
   Note: Included by getKEGGModelFromOrganism (using HMMs)

4. L-Valine:2-oxoglutarate aminotransferase, EC 2.6.1.6, 2.6.1.42
   2-Oxoglutarate + L-Valine ⇌ L-Glutamate + 3-Methyl-2-oxobutanoic acid  (system)
   Genes: g2635 or g2530
   Note: Included by getKEGGModelFromOrganism (using HMMs)

5. L-Leucine:2-oxoglutarate aminotransferase, EC 2.6.1.6, 2.6.1.42, 2.6.1.67
   2-Oxoglutarate + L-Leucine ⇌ L-Glutamate + 4-Methyl-2-oxopentanoate  (system)
   Genes: g2635 or g2530
   Note: Included by getKEGGModelFromOrganism (using HMMs)

6. L-Isoleucine:2-oxoglutarate aminotransferase, EC 2.6.1.42
   2-Oxoglutarate + L-Isoleucine ⇌ L-Glutamate + (S)-3-Methyl-2-oxopentanoic acid  (system)
   Genes: g2635 or g2530
   Note: Included by getKEGGModelFromOrganism (using HMMs)

7. (R)-2,3-Dihydroxy-3-methylpentanoate hydro-lyase, EC 4.2.1.9
   (R)-2,3-Dihydroxy-3-methylpentanoate ⇌ H2O + (S)-3-Methyl-2-oxopentanoic acid  (system)
   Genes: g0624 or g0750
   Note: Included by getKEGGModelFromOrganism (using HMMs)

8. 2-Oxo-4-methyl-3-carboxypentanoate decarboxylation, EC 1.1.1.85
   CO2 + 4-Methyl-2-oxopentanoate ⇌ (2S)-2-Isopropyl-3-oxosuccinate  (system)
   Note: Included by getKEGGModelFromOrganism (using HMMs). Spontaneous reaction

9. (2R,3S)-3-isopropylmalate:NAD+ oxidoreductase, EC 1.1.1.85
   NAD+ + (2R,3S)-3-Isopropylmalate ⇌ NADH + H+ + (2S)-2-Isopropyl-3-oxosuccinate  (system)
   Genes: g1020 or g3631
   Note: Included by getKEGGModelFromOrganism (using HMMs)

10. (R)-2,3-Dihydroxy-3-methylbutanoate hydro-lyase, EC 4.2.1.9
   (R)-2,3-Dihydroxy-3-methylbutanoate ⇌ H2O + 3-Methyl-2-oxobutanoic acid  (system)
   Genes: g0624 or g0750
   Note: Included by getKEGGModelFromOrganism (using HMMs)

11. pyruvate:2-oxobutanoate acetaldehydetransferase (decarboxylating), EC 2.2.1.6
   Pyruvate + 2-Oxobutanoate ⇌ CO2 + (S)-2-Aceto-2-hydroxybutanoate  (system)
   Genes: g1284 or g1283
   Note: Included by getKEGGModelFromOrganism (using HMMs)

12. (S)-2-Aceto-2-hydroxybutanoate:NADP+ oxidoreductase (isomerizing), EC 1.1.1.86, 5.4.99.3
   (S)-2-Aceto-2-hydroxybutanoate ⇌ (R)-3-Hydroxy-3-methyl-2-oxopentanoate  (system)
   Genes: g1281
   Note: Included by getKEGGModelFromOrganism (using HMMs)

13. (R)-2,3-Dihydroxy-3-methylpentanoate:NADP+ oxidoreductase (isomerizing), EC 1.1.1.86
   NADP+ + (R)-2,3-Dihydroxy-3-methylpentanoate ⇌ NADPH + H+ + (R)-3-Hydroxy-3-methyl-2-oxopentanoate  (system)
   Genes: g1281
   Note: Included by getKEGGModelFromOrganism (using HMMs)

14. L-threonine ammonia-lyase (2-oxobutanoate-forming), EC 4.3.1.19
   L-Threonine ⇌ Ammonia + 2-Oxobutanoate  (system)
   Genes: g1949
   Note: Included by getKEGGModelFromOrganism (using HMMs)

15. (2R,3S)-3-methylmalate:NAD+ oxidoreductase, EC 1.1.1.85
   NADH + CO2 + H+ + 2-Oxobutanoate ⇌ NAD+ + D-erythro-3-Methylmalate  (system)
   Genes: g1020 or g3631
   Note: Included by getKEGGModelFromOrganism (using HMMs)

16. 2-methylmaleate hydratase;, EC 4.2.1.35
   H2O + 2-Methylmaleate ⇌ D-erythro-3-Methylmalate  (system)
   Genes: g3629 or g3630
   Note: Included by getKEGGModelFromOrganism (using HMMs)

17. (R)-2-Methylmalate hydro-lyase (2-methylmaleate-forming), EC 4.2.1.35
   (R)-2-Methylmalate ⇌ H2O + 2-Methylmaleate  (system)
   Genes: g3629 or g3630
   Note: Included by getKEGGModelFromOrganism (using HMMs)

18. 2-Isopropylmalate hydro-lyase, EC 4.2.1.33
   alpha-Isopropylmalate ⇌ H2O + 2-Isopropylmaleate  (system)
   Genes: g3629 or g3630
   Note: Included by getKEGGModelFromOrganism (using HMMs)

19. 3-Isopropylmalate hydro-lyase, EC 4.2.1.33
   (2R,3S)-3-Isopropylmalate ⇌ H2O + 2-Isopropylmaleate  (system)
   Genes: g3629 or g3630
   Note: Included by getKEGGModelFromOrganism (using HMMs)

20. (R)-2,3-Dihydroxy-3-methylbutanoate:NADP+ oxidoreductase (isomerizing), EC 1.1.1.86
   NADP+ + (R)-2,3-Dihydroxy-3-methylbutanoate ⇌ NADPH + H+ + 3-Hydroxy-3-methyl-2-oxobutanoic acid  (system)
   Genes: g1281
   Note: Included by getKEGGModelFromOrganism (using HMMs)

21. (S)-2-Acetolactate methylmutase, EC 1.1.1.86, 5.4.99.3
   (S)-2-Acetolactate ⇌ 3-Hydroxy-3-methyl-2-oxobutanoic acid  (system)
   Genes: g1281
   Note: Included by getKEGGModelFromOrganism (using HMMs)

Genes: g1284, g1283, g1020, g3631, g1949, g2635, g2530, g0444, g1012, g3101, g3629, g3630, g1281, g0624, g0750

Subsystem: Valine, leucine and isoleucine biosynthesis